Pyrimidine metabolism in an organism or community that the file does not name
Subsystem of NT5003 (franciscozorrilla/melanie_screen_GEMs), a genome-scale metabolic model of an organism or community that the file does not name. It holds 3 reactions and 3 genes.
The model file names no subsystems; reactions are grouped by the subsystem or pathway that their identifiers have in BiGG, VMH, KEGG or MetaCyc, so a group may be only a fragment of its pathway.

- DCMP + H+ + H2O <-> DUMP + Ammonium in the cytosol. DCMP deaminase (EC 3.5.4.12), encoded by NZ_CP069563_1_1959.
- Cytidine + ITP -> CMP + H+ + IDP in the cytosol. ITP:cytidine 5'-phosphotransferase (EC 2.7.1.48), encoded by NZ_CP069563_1_4065.
- ITP + Uridine -> H+ + IDP + UMP in the cytosol. Uridine kinase (ITP:Uridine) (EC 2.7.1.48), encoded by NZ_CP069563_1_3002 or NZ_CP069563_1_4065.